One subsystem of GCA_003697165.2 (dienerlab/2026_strain_course), a genome-scale metabolic model of an organism or community that the file does not name: 6 reactions and 3 genes.

reaction | equation | compartment | EC | gene rule | PMID
Nicotinate-nucleotide:dimethylbenzimidazole phospho-D-ribosyltransferase | Nicotinate ribonucleotide + Dimethylbenzimidazole <=> H+ + Niacin + alpha-Ribazole 5'-phosphate | cytosol | 2.4.2.21 | CP033092_2_1904 | -
alpha-ribazole 5-phosphate phosphatase | H2O + alpha-Ribazole 5'-phosphate => Phosphate + alpha-Ribazole | cytosol | 3.1.3.73 | CP033092_2_3195 | -
Adenosylcobalamin 5'-phosphate synthase | alpha-Ribazole + Adenosylcobinamide-GDP <=> H+ + GMP + Calomide | cytosol | 2.7.8.26 | CP033092_2_1903 | -
Nicotinate-nucleotide 5-hydroxybenzimidazole phosphoribosyltransferase | Nicotinate ribonucleotide + 5-hydroxybenzimidazole => H+ + Niacin + N1-(5-Phospho-alpha-D-ribosyl)-5-hydroxybenzimidazole | cytosol | 2.4.2.21 | CP033092_2_1904 | -
adenosylcobinamide-GDP ribazoletransferase | Adenosylcobinamide-GDP + N1-(5-Phospho-alpha-D-ribosyl)-5-hydroxybenzimidazole => H+ + GMP + Coalpha-[alpha-(5-hydroxybenzimidazolyl)]-Cobeta-adenosylcobamide 5'-phosphate | cytosol | 2.7.8.26 | CP033092_2_1903 | -
adenosylcobalamin/?-ribazole phosphatase | H2O + Coalpha-[alpha-(5-hydroxybenzimidazolyl)]-Cobeta-adenosylcobamide 5'-phosphate => Phosphate + Coalpha-[alpha-(5-hydroxybenzimidazolyl)]-Cobeta-adenosylcobamide | cytosol | 3.1.3.73 | CP033092_2_3195 | -

Subsystem: 2-methyladeninyl adenosylcobamide biosynthesis from adenosylcobinamide-GDP